One subsystem of Published model iJN678, a genome-scale metabolic model of Synechocystis sp. PCC 6803: 1 reaction and 1 gene.
The model file names no subsystems; reactions are grouped by the subsystem or pathway that their identifiers have in BiGG, VMH, KEGG or MetaCyc, so a group may be only a fragment of its pathway.

- 6 Reduced ferredoxin + 8 H+ + Sulfite -> 6 Oxidized ferredoxin + 3 H2O + Hydrogen sulfide in the cytosplasm. ferredoxin-sulfite reductase (EC 1.8.7.1), encoded by slr0963.

Subsystem: Sulfur Cysteine and methionine metabolism